Gut microbiome atlas model msp_0093: Amino sugar and nucleotide sugar metabolism
Organism: [Clostridium] sp. CAG:62 (metagenomic species pangenome msp_0093)
22 reactions.
The model file names no subsystems; reactions are grouped by the subsystem or pathway that their identifiers have in BiGG, VMH, KEGG or MetaCyc, so a group may be only a fragment of its pathway.

- H2O + Chitobiose -> 2 N-Acetyl-D-glucosamine in the cytosol. Hexosaminidase (EC 3.2.1.52), no gene assigned.
- D-Glucosamine1-phosphate <-> D-Glucosamine phosphate in the cytosol. D-Glucosamine 1-phosphate 1,6-phosphomutase (EC 5.4.2.10, 5.4.2.2), no gene assigned.
- H2O + D-Glucosamine phosphate <-> NH3 + D-fructose-6-phosphate in the cytosol. D-Glucosamine-6-phosphate ketol-isomerase(deaminating) (EC 3.5.99.6), no gene assigned.
- CTP + NeuNGc -> PPi + CMP-NeuNGc in the cytosol. CTP:N-acylneuraminate cytidylyltransferase (EC 2.7.7.43), no gene assigned.
- H2O + Phosphoenolpyruvate + N-Acetylmannosamine 6-phosphate -> Phosphate + H+ + N-Acetylneuraminate 9-phosphate in the cytosol. N-Acetylneuraminate 9-phosphate pyruvate-lyase (EC 2.5.1.56, 2.5.1.57), no gene assigned.
- Acetyl-CoA + D-Glucosamine1-phosphate -> CoA + H+ + N-Acetyl-D-glucosamine1-phosphate in the cytosol. Acetyl-CoA:D-glucosamine-1-phosphate N-acetyltransferase (EC 2.3.1.157, 2.3.1.4), no gene assigned.
- UTP + N-Acetyl-D-glucosamine1-phosphate <-> PPi + UDP-N-acetylglucosamine in the cytosol. UTP:N-acetyl-alpha-D-glucosamine-1-phosphate uridylyltransferase (EC 2.7.7.23), no gene assigned.
- UDP-N-acetylglucosamine <-> UDP-N-acetyl-D-mannosamine in the cytosol. UDP-N-acetyl-D-glucosamine 2-epimerase (EC 5.1.3.14), no gene assigned.
- H2O + UDP-N-acetyl-D-mannosamine -> UDP + N-Acetyl-D-mannosamine in the cytosol. rxn01953 (EC 3.1.4.-, 5.1.3.14), no gene assigned.
- H2O + Phosphoenolpyruvate + N-Acetyl-D-mannosamine -> Phosphate + H+ + Neu5Ac in the cytosol. N-Acetylneuraminate pyruvate-lyase (pyruvate-phosphorylating) (EC 2.5.1.56, 4.1.3.19), no gene assigned.
- CTP + Neu5Ac -> PPi + CMP-N-acetylneuraminate in the cytosol. CTP:N-acylneuraminate cytidylyltransferase (EC 2.7.7.43), no gene assigned.
- Neu5Ac <-> Pyruvate + N-Acetyl-D-mannosamine in the cytosol. N-Acetylneuraminate pyruvate-lyase (EC 4.1.3.3), no gene assigned.
- UDP-N-acetylglucosamine + Phosphoenolpyruvate <-> Phosphate + H+ + UDP-N-acetylglucosamine enolpyruvate in the cytosol. Phosphoenolpyruvate:UDP-N-acetyl-D-glucosamine (EC 2.5.1.7), no gene assigned.
- NADH + H+ + UDP-N-acetylglucosamine enolpyruvate -> NAD + UDP-MurNAc in the cytosol. UDP-N-acetylmuramate:NADP+ oxidoreductase (EC 1.1.1.158), no gene assigned.
- NADPH + H+ + UDP-N-acetylglucosamine enolpyruvate -> NADP + UDP-MurNAc in the cytosol. UDP-N-acetylmuramate:NADP+ oxidoreductase (EC 1.1.1.158), no gene assigned.
- NAD + UDPglucuronate <-> NADH + CO2 + UDP-L-Ara4O in the cytosol. rxn07473 (EC 1.1.1.-), no gene assigned.
- 2-Oxoglutarate + UDP-L-Ara4N -> L-Glutamate + UDP-L-Ara4O in the cytosol. rxn07474 (EC 2.6.1.-), no gene assigned.
- 10-Formyltetrahydrofolate + UDP-L-Ara4N -> H+ + Tetrahydrofolate + UDP-L-Ara4FN in the cytosol. rxn07475 (EC 2.1.2.-), no gene assigned.
- Undecaprenylphosphate + UDP-L-Ara4FN <-> UDP + Undecaprenyl phosphate alpha-L-Ara4FN in the cytosol. rxn07476 (EC 2.7.8.-), no gene assigned.
- N-Acetylmuramate + Protein N-pros-phosphohistidine <-> Protein histidine + MurNAc 6-phosphate in the cytosol. Protein-N(pai)-phosphohistidine:sugar N(pai)-phosphotransferase (EC 2.7.1.69), no gene assigned.
- H2O + MurNAc 6-phosphate -> D-Lactate + N-Acetyl-D-glucosamine 6-phosphate in the cytosol. N-acetylmuramate 6-phosphate hydrolase (EC 4.2.1.126), no gene assigned.
- H2O + N-Acetyl-D-glucosamine 6-phosphate -> Acetate + D-Glucosamine phosphate in the cytosol. N-Acetyl-D-glucosamine-6-phosphate amidohydrolase (EC 3.5.1.25), no gene assigned.